lane122s000520_bin.1.p (franciscozorrilla/soil_auxo): Folate Metabolism
Organism: an organism or community that the file does not name
13 reactions and 15 genes.
The model file names no subsystems; reactions are grouped by the subsystem or pathway that their identifiers have in BiGG, VMH, KEGG or MetaCyc, so a group may be only a fragment of its pathway.

reaction | equation | compartment | EC | gene rule | PMID
FOLR2: Folate reductase | Folate + Nicotinamide adenine dinucleotide phosphate - reduced + H+ -> 7,8-Dihydrofolate + Nicotinamide adenine dinucleotide phosphate | cytosol | 1.5.1.3 | NODE_9_length_149101_cov_33_064171_87 | -
GCALDD: Glycolaldehyde dehydrogenase | Glycolaldehyde + H2O + Nicotinamide adenine dinucleotide -> Glycolate + 2 H+ + Nicotinamide adenine dinucleotide - reduced | cytosol | 1.2.1.21 | NODE_8_length_149207_cov_28_967458_42 | -
HPPK: 2-amino-4-hydroxy-6-hydroxymethyldihydropteridine diphosphokinase | 2 Amino 4 hydroxy 6 hydroxymethyl 7 8 dihydropteridine + ATP -> 2 Amino 4 hydroxy 6 hydroxymethyl 7 8 dihydropteridine diphosphate + AMP + H+ | cytosol | - | NODE_13_length_129471_cov_36_369785_39 | -
FOLD3: Dihydropteroate synthase | 2 Amino 4 hydroxy 6 hydroxymethyl 7 8 dihydropteridine diphosphate + 4-Aminobenzoate -> Dihydropteroate + Diphosphate | cytosol | 2.5.1.15 | NODE_13_length_129471_cov_36_369785_41 | -
FTHFCL: 5 formethyltetrahydrofolate cyclo ligase | 5-Formyltetrahydrofolate + ATP -> ADP + 5,10-Methenyltetrahydrofolate + Phosphate | cytosol | 6.3.3.2 | NODE_28_length_66645_cov_29_555778_3 | -
MTHFC: Methenyltetrahydrofolate cyclohydrolase | H2O + 5,10-Methenyltetrahydrofolate <-> 10-Formyltetrahydrofolate + H+ | cytosol | 1.5.1.15, 3.5.4.9 | NODE_45_length_40089_cov_17_948690_13 | -
FTHFD: Formyltetrahydrofolate deformylase | 10-Formyltetrahydrofolate + H2O -> Formate + H+ + 5,6,7,8-Tetrahydrofolate | cytosol | 3.5.1.10 | NODE_2_length_252337_cov_38_552993_85 | -
FTHFLi: Formate-tetrahydrofolate ligase | ATP + Formate + 5,6,7,8-Tetrahydrofolate -> 10-Formyltetrahydrofolate + ADP + Phosphate | cytosol | 6.3.4.3 | NODE_14_length_111678_cov_27_842421_26 | -
GLYCL: Glycine Cleavage System | Glycine + Nicotinamide adenine dinucleotide + 5,6,7,8-Tetrahydrofolate -> CO2 + 5,10-Methylenetetrahydrofolate + Nicotinamide adenine dinucleotide - reduced + Ammonium | cytosol | 1.4.4.2, 1.8.1.4, 2.1.2.10 | (NODE_16_length_105790_cov_27_143199_75 and NODE_16_length_105790_cov_27_143199_76) or (NODE_16_length_105790_cov_27_143199_76 and NODE_49_length_34757_cov_9_591897_15) or (NODE_49_length_34757_cov_9_591897_15 and NODE_5_length_188628_cov_32_334965_89) or (NODE_16_length_105790_cov_27_143199_75 and NODE_16_length_105790_cov_27_143199_76 and NODE_49_length_34757_cov_9_591897_15) | -
MTHFD: Methylenetetrahydrofolate dehydrogenase (NADP) | 5,10-Methylenetetrahydrofolate + Nicotinamide adenine dinucleotide phosphate <-> 5,10-Methenyltetrahydrofolate + Nicotinamide adenine dinucleotide phosphate - reduced | cytosol | 1.5.1.5 | NODE_45_length_40089_cov_17_948690_13 | -
THFAT: Tetrahydrofolate aminomethyltransferase | H2O + 5,10-Methenyltetrahydrofolate -> 5-Formyltetrahydrofolate + H+ | cytosol | 2.1.2.10 | NODE_25_length_73087_cov_30_580126_21 | -
MTHFR2: 5,10-methylenetetrahydrofolate reductase (NADH) | 2 H+ + 5,10-Methylenetetrahydrofolate + Nicotinamide adenine dinucleotide - reduced -> 5-Methyltetrahydrofolate + Nicotinamide adenine dinucleotide | cytosol | 1.5.1.20 | NODE_44_length_40722_cov_35_173527_8 | -
MTHFR3: 5 10 methylenetetrahydrofolatereductase  NADPH | 2 H+ + 5,10-Methylenetetrahydrofolate + Nicotinamide adenine dinucleotide phosphate - reduced -> 5-Methyltetrahydrofolate + Nicotinamide adenine dinucleotide phosphate | cytosol | 1.5.1.20 | NODE_51_length_32414_cov_28_881591_15 | -

Genes: NODE_13_length_129471_cov_36_369785_41, NODE_9_length_149101_cov_33_064171_87, NODE_28_length_66645_cov_29_555778_3, NODE_2_length_252337_cov_38_552993_85, NODE_14_length_111678_cov_27_842421_26, NODE_8_length_149207_cov_28_967458_42, NODE_16_length_105790_cov_27_143199_75, NODE_16_length_105790_cov_27_143199_76, NODE_49_length_34757_cov_9_591897_15, NODE_5_length_188628_cov_32_334965_89, NODE_13_length_129471_cov_36_369785_39, NODE_45_length_40089_cov_17_948690_13, NODE_44_length_40722_cov_35_173527_8, NODE_51_length_32414_cov_28_881591_15, NODE_25_length_73087_cov_30_580126_21